De Novo Triacylglycerol Biosynthesis TG(20:0/i-12:0/i-21:0) (SMP0102056, PW103096)

Organism: Mus musculus
Category: Metabolic

Summary
A triglyceride (TG, triacylglycerol, TAG, or triacylglyceride) is an ester derived from glycerol and three fatty acids. Triglycerides are the main constituents of body fat in humans and other animals, as well as vegetable fat. They are also present in the blood to enable the bidirectional transference of adipose fat and blood glucose from the liver, and are a major component of human skin oils (Wikipedia). De novo biosynthesis of triglycerides is also known as the phosphatidic acid pathway, and it is mainly associated with the liver and adipose tissue. All membrane-localized enzymes are coloured dark green in the image. First, dihydroxyacetone phosphate (or glycerone phosphate) from glycolysis is used by the cytosolic enzyme glycerol-3-phosphate dehydrogenase [NAD(+)] to synthesize sn-glycerol 3-phosphate. Second, the mitochondrial outer membrane enzyme glycerol-3-phosphate acyltransferase esterifies an acyl-group to the sn-1 position of sn-glycerol 3-phosphate to form 1-acyl-sn-glycerol 3-phosphate (lysophosphatidic acid or LPA). The next three steps are localized to the endoplasmic reticulum membrane. The enzyme 1-acyl-sn-glycerol-3-phosphate acyltransferase converts LPA into phosphatidic acid (1,2-diacyl-sn-glycerol 3-phosphate) by esterifying an acyl-group to the sn-2 position of the glycerol backbone. Next, magnesium-dependent phosphatidate phosphatase catalyzes the conversion of phosphatidic acid into diacylglycerol. Last, the enzyme diacylglycerol O-acyltransferase synthesizes triacylglycerol from diacylglycerol and a fatty acyl-CoA.

Steps
1. NADH + Dihydroxyacetone phosphate + Hydrogen Ion => NAD + Glycerol 3-phosphate; catalyst: Glycerol-3-phosphate dehydrogenase [NAD(+)], cytoplasmic (Gpd1)
2. Eicosanoyl-CoA + Glycerol 3-phosphate => Coenzyme A + LPA(20:0/0:0); catalyst: Glycerol-3-phosphate acyltransferase 1, mitochondrial (Gpam)
3. Transport: LPA(20:0/0:0) [Mitochondrial Outer Membrane] => LPA(20:0/0:0) [Endoplasmic Reticulum Membrane]
4. LPA(20:0/0:0) + Isododecanoyl-CoA => Coenzyme A + PA(20:0/i-12:0); catalyst: 1-acyl-sn-glycerol-3-phosphate acyltransferase beta (Agpat2)
5. Water + PA(20:0/i-12:0) => DG(20:0/i-12:0/0:0) + Phosphate; catalyst: Phosphatidate phosphatase LPIN1 (Lpin1)
6. DG(20:0/i-12:0/0:0) + Isoheneicosanoyl-CoA => Coenzyme A + TG(20:0/i-12:0/i-21:0); catalyst: Diacylglycerol O-acyltransferase 1 (Dgat1)

Linked pathways
Glycolysis via Dihydroxyacetone phosphate

Proteins
Diacylglycerol O-acyltransferase 1 (Dgat1, Q9Z2A7); Glycerol-3-phosphate acyltransferase 1, mitochondrial (Gpam, Q61586); Phosphatidate phosphatase LPIN1 (Lpin1, Q91ZP3); 1-acyl-sn-glycerol-3-phosphate acyltransferase beta (Agpat2, Q8K3K7); Glycerol-3-phosphate dehydrogenase [NAD(+)], cytoplasmic (Gpd1, P13707)

Metabolites
Coenzyme A; DG(20:0/i-12:0/0:0); Dihydroxyacetone phosphate; Eicosanoyl-CoA; Glycerol 3-phosphate; Hydrogen Ion; Isododecanoyl-CoA; Isoheneicosanoyl-CoA; LPA(20:0/0:0); NAD; NADH; PA(20:0/i-12:0); Phosphate; TG(20:0/i-12:0/i-21:0); Water